Biosynthesis of amino acids - Osmerus eperlanus (European smelt)
KEGG pathway oep01230
Organism: Osmerus eperlanus (European smelt) (Eukaryotes > Animals > Fishes > other Teleostei)
Derived from the reference map by orthology, which does not show that the pathway is active here.
Class: Pathway map

Glycolysis, core module involving three-carbon compounds (module M00002, complete in this genome)
Step 1: Glycerone phosphate <=> D-Glyceraldehyde 3-phosphate. D-Glyceraldehyde 3-phosphate <=> Glycerone phosphate (R01015, EC 5.3.1.1). Catalysed by triosephosphate isomerase (TIM): tpi1b (134023554).
Step 2: D-Glyceraldehyde 3-phosphate <=> 3-Phospho-D-glyceroyl phosphate. D-Glyceraldehyde 3-phosphate + Orthophosphate + NAD+ <=> 3-Phospho-D-glyceroyl phosphate + NADH + H+ (R01061, EC 1.2.1.12). Catalysed by glyceraldehyde 3-phosphate dehydrogenase (phosphorylating): gapdh (134023612), 134040528.
Step 3: 3-Phospho-D-glyceroyl phosphate <=> 3-Phospho-D-glycerate. ATP + 3-Phospho-D-glycerate <=> ADP + 3-Phospho-D-glyceroyl phosphate (R01512, EC 2.7.2.3). Catalysed by phosphoglycerate kinase: pgk1 (134013857).
Step 4: 3-Phospho-D-glycerate <=> 2-Phospho-D-glycerate. 2-Phospho-D-glycerate <=> 3-Phospho-D-glycerate (R01518, EC 5.4.2.11). Catalysed by 2,3-bisphosphoglycerate-dependent phosphoglycerate mutase: pgam1b (134016488), 134022084, pgam2 (134038814).
Step 5: 2-Phospho-D-glycerate <=> Phosphoenolpyruvate. 2-Phospho-D-glycerate <=> Phosphoenolpyruvate + H2O (R00658, EC 4.2.1.11). Catalysed by enolase 1/2/3: eno1a (134019226), 134023601, eno1b (134026456); enolase 4: eno4 (134022215).
Step 6: Phosphoenolpyruvate => Pyruvate. ATP + Pyruvate <=> ADP + Phosphoenolpyruvate (R00200, EC 2.7.1.40). Catalysed by pyruvate kinase: 134021537, pklr (134023660), pkma (134028461).

Urea cycle (module M00029, complete in this genome)
Step 1: Ammonia => Carbamoyl phosphate. 2 ATP + Ammonia + CO2 + H2O <=> 2 ADP + Orthophosphate + Carbamoyl phosphate (R00149, EC 6.3.4.16). Catalysed by carbamoyl-phosphate synthase (ammonia): cps1 (134016986).
Step 2: Carbamoyl phosphate + L-Ornithine => L-Citrulline. Carbamoyl phosphate + L-Ornithine <=> Orthophosphate + L-Citrulline (R01398, EC 2.1.3.3). Catalysed by ornithine carbamoyltransferase: otc (134016262).
Step 3: L-Citrulline + L-Aspartate => N-(L-Arginino)succinate. ATP + L-Citrulline + L-Aspartate <=> AMP + Diphosphate + N-(L-Arginino)succinate (R01954, EC 6.3.4.5). Catalysed by argininosuccinate synthase: ass1 (134038706).
Step 4: N-(L-Arginino)succinate => L-Arginine + Fumarate. N-(L-Arginino)succinate <=> Fumarate + L-Arginine (R01086, EC 4.3.2.1). Catalysed by argininosuccinate lyase: asl (134039662).
Step 5: L-Arginine => L-Ornithine + Urea. L-Arginine + H2O <=> L-Ornithine + Urea (R00551, EC 3.5.3.1). Catalysed by arginase: arg2 (134026452), arg1 (134031773).

Pentose phosphate pathway, non-oxidative phase, fructose-6P => ribose-5P (module M00007, complete in this genome)
Step 1: D-Fructose 6-phosphate + D-Glyceraldehyde 3-phosphate <=> D-Erythrose 4-phosphate + D-Xylulose 5-phosphate (R01067, EC 2.2.1.1). Catalysed by transketolase: 134018401, tktb (134018502), tkta (134028133).
Step 2: D-Erythrose 4-phosphate + D-Fructose 6-phosphate <=> Sedoheptulose 7-phosphate + D-Glyceraldehyde 3-phosphate. Sedoheptulose 7-phosphate + D-Glyceraldehyde 3-phosphate <=> D-Erythrose 4-phosphate + D-Fructose 6-phosphate (R08575, EC 2.2.1.2). Catalysed by transaldolase: taldo1 (134027834).
Step 3: Sedoheptulose 7-phosphate + D-Glyceraldehyde 3-phosphate <=> D-Ribose 5-phosphate + D-Xylulose 5-phosphate (R01641, EC 2.2.1.1). Catalysed by transketolase: 134018401, tktb, tkta.
Step 4: D-Xylulose 5-phosphate <=> D-Ribulose 5-phosphate. D-Ribulose 5-phosphate <=> D-Xylulose 5-phosphate (R01529, EC 5.1.3.1). Catalysed by ribulose-phosphate 3-epimerase: rpe (134017518).
Step 5: D-Ribulose 5-phosphate <=> D-Ribose 5-phosphate. D-Ribose 5-phosphate <=> D-Ribulose 5-phosphate (R01056, EC 5.3.1.6). Catalysed by ribose 5-phosphate isomerase A: rpia (134026400).

Serine biosynthesis, glycerate-3P => serine (module M00020, complete in this genome)
Step 1: 3-Phospho-D-glycerate <=> 3-Phosphonooxypyruvate. 3-Phospho-D-glycerate + NAD+ <=> 3-Phosphonooxypyruvate + NADH + H+ (R01513, EC 1.1.1.95). Catalysed by D-3-phosphoglycerate dehydrogenase / 2-oxoglutarate reductase: phgdh (134017823).
Step 2: 3-Phosphonooxypyruvate <=> O-Phospho-L-serine. O-Phospho-L-serine + 2-Oxoglutarate <=> 3-Phosphonooxypyruvate + L-Glutamate (R04173, EC 2.6.1.52). Catalysed by phosphoserine aminotransferase: psat1 (134012170).
Step 3: O-Phospho-L-serine => L-Serine. O-Phospho-L-serine + H2O <=> L-Serine + Orthophosphate (R00582, EC 3.1.3.3). Catalysed by phosphoserine phosphatase: psph (134028772).

Citrate cycle, first carbon oxidation, oxaloacetate => 2-oxoglutarate (module M00010, complete in this genome)
Step 1: Oxaloacetate + Acetyl-CoA => Citrate. Reaction R00351. No gene is listed for this step.
Step 2: Citrate => Isocitrate. Citrate <=> cis-Aconitate + H2O (R01325, EC 4.2.1.3). Catalysed by aconitate hydratase: aco1 (134009552), aco2 (134030810), 134034727. Then: Isocitrate <=> cis-Aconitate + H2O (R01900, EC 4.2.1.3). Catalysed by aconitate hydratase: aco1, aco2, 134034727. Alternatively: Citrate <=> Isocitrate (R01324, EC 4.2.1.3). Catalysed by aconitate hydratase: aco1, aco2, 134034727.
Step 3: Isocitrate => 2-Oxoglutarate. Isocitrate + NADP+ <=> Oxalosuccinate + NADPH + H+ (R01899, EC 1.1.1.42). Catalysed by isocitrate dehydrogenase: 134027751. Then: Oxalosuccinate <=> 2-Oxoglutarate + CO2 (R00268, EC 1.1.1.42). Catalysed by isocitrate dehydrogenase: 134027751. Alternatively: Isocitrate + NADP+ <=> 2-Oxoglutarate + CO2 + NADPH + H+ (R00267, EC 1.1.1.42). Catalysed by isocitrate dehydrogenase: 134027751. Alternatively: Isocitrate + NAD+ <=> 2-Oxoglutarate + CO2 + NADH + H+ (R00709, EC 1.1.1.41). Catalysed by isocitrate dehydrogenase (NAD+): 134027984.

Proline biosynthesis, glutamate => proline (module M00015, complete in this genome)
Step 1: L-Glutamate => L-Glutamyl 5-phosphate. ATP + L-Glutamate <=> ADP + L-Glutamyl 5-phosphate (R00239, EC 2.7.2.11). Catalysed by delta-1-pyrroline-5-carboxylate synthetase: aldh18a1 (134022702).
Step 2: L-Glutamyl 5-phosphate => L-Glutamate 5-semialdehyde. L-Glutamate 5-semialdehyde + Orthophosphate + NADP+ <=> L-Glutamyl 5-phosphate + NADPH + H+ (R03313, EC 1.2.1.41). Catalysed by delta-1-pyrroline-5-carboxylate synthetase: aldh18a1.
Step 3: L-Glutamate 5-semialdehyde => (S)-1-Pyrroline-5-carboxylate. L-Glutamate 5-semialdehyde <=> (S)-1-Pyrroline-5-carboxylate + H2O (R03314). Non-enzymatic.
Step 4: (S)-1-Pyrroline-5-carboxylate => L-Proline. L-Proline + NADP+ <=> (S)-1-Pyrroline-5-carboxylate + NADPH + H+ (R01251, EC 1.5.1.2). Catalysed by pyrroline-5-carboxylate reductase: pycr1a (134008339), pycr3 (134012667), 134016097.

Cysteine biosynthesis, homocysteine + serine => cysteine (module M00338, complete in this genome)
Step 1: L-Serine + L-Homocysteine => L-Cystathionine. L-Serine + L-Homocysteine <=> L-Cystathionine + H2O (R01290, EC 4.2.1.22). Catalysed by cystathionine beta-synthase: cbsa (134007654), cbsb (134017478).
Step 2: L-Cystathionine => L-Cysteine. L-Cystathionine + H2O <=> L-Cysteine + Ammonia + 2-Oxobutanoate (R01001, EC 4.4.1.1). Catalysed by cystathionine gamma-lyase: 134012855.

Further reactions
- 3-Methyl-2-oxobutanoic acid <=> L-Valine. L-Valine + 2-Oxoglutarate <=> 3-Methyl-2-oxobutanoic acid + L-Glutamate (R01214, EC 2.6.1.42). Catalysed by branched-chain amino acid aminotransferase: bcat2 (134036297), bcat1 (134037884).
- (S)-3-Methyl-2-oxopentanoic acid <=> L-Isoleucine. L-Isoleucine + 2-Oxoglutarate <=> (S)-3-Methyl-2-oxopentanoic acid + L-Glutamate (R02199, EC 2.6.1.42). Catalysed by branched-chain amino acid aminotransferase: bcat2, bcat1.
- L-Homocysteine => L-Methionine. 5-Methyltetrahydrofolate + L-Homocysteine <=> Tetrahydrofolate + L-Methionine (R00946, EC 2.1.1.13). Catalysed by 5-methyltetrahydrofolate--homocysteine methyltransferase: mtr (134031174).
- L-Glutamate => N-Acetyl-L-glutamate. Acetyl-CoA + L-Glutamate <=> CoA + N-Acetyl-L-glutamate (R00259, EC 2.3.1.1). Catalysed by N-acetylglutamate synthase: nags (134015399).
- L-Threonine => 2-Oxobutanoate. L-Threonine <=> 2-Oxobutanoate + Ammonia (R00996, EC 4.3.1.19). Catalysed by threonine dehydratase: 134022385; L-serine/L-threonine ammonia-lyase: 134012179, sdsl (134026208).
- L-Methionine => S-Adenosyl-L-methionine. Orthophosphate + Diphosphate + S-Adenosyl-L-methionine <=> ATP + L-Methionine + H2O (R00177, EC 2.5.1.6). Catalysed by S-adenosylmethionine synthetase: mat2ab (134012167), mat2b (134013942), mat1a (134022099), 134031414, mat2al (134038899).
- N-Acetylornithine => L-Ornithine. N-Acetylornithine + H2O <=> Acetate + L-Ornithine (R00669, EC 3.5.1.14). Catalysed by aminoacylase: 134026573.
- D-Fructose 6-phosphate <=> D-Fructose 1,6-bisphosphate. ATP + D-Fructose 6-phosphate <=> ADP + D-Fructose 1,6-bisphosphate (R00756, EC 2.7.1.11). Catalysed by 6-phosphofructokinase 1: pfkla (134017555), pfkma (134018554), pfkmb (134023598), pfkpa (134034776), 134036999.
- D-Fructose 1,6-bisphosphate <=> D-Glyceraldehyde 3-phosphate. D-Fructose 1,6-bisphosphate <=> Glycerone phosphate + D-Glyceraldehyde 3-phosphate (R01068, EC 4.1.2.13). Catalysed by fructose-bisphosphate aldolase, class I: aldoaa (134013669), aldoca (134029396), aldoab (134030863), aldob (134032018), aldocb (134040142).
- Phenylpyruvate => L-Phenylalanine. L-Phenylalanine + 2-Oxoglutarate <=> Phenylpyruvate + L-Glutamate (R00694, EC 2.6.1.1). Catalysed by aspartate aminotransferase, cytoplasmic: got1l1 (134011916), 134016342, got1 (134021975); aspartate aminotransferase, mitochondrial: 134027867.
- 3-(4-Hydroxyphenyl)pyruvate => L-Tyrosine. L-Tyrosine + 2-Oxoglutarate <=> 3-(4-Hydroxyphenyl)pyruvate + L-Glutamate (R00734, EC 2.6.1.1). Catalysed by aspartate aminotransferase, cytoplasmic: got1l1, 134016342, got1; aspartate aminotransferase, mitochondrial: 134027867.
- D-Ribose 5-phosphate => 5-Phospho-alpha-D-ribose 1-diphosphate. ATP + D-Ribose 5-phosphate <=> AMP + 5-Phospho-alpha-D-ribose 1-diphosphate (R01049, EC 2.7.6.1). Catalysed by ribose-phosphate pyrophosphokinase: 134007413, prps1a (134013754).
- Pyruvate => Oxaloacetate. ATP + Pyruvate + HCO3- <=> ADP + Orthophosphate + Oxaloacetate (R00344, EC 6.4.1.1). Catalysed by pyruvate carboxylase: pcxa (134039358).
- L-Aspartate <=> Oxaloacetate. L-Aspartate + 2-Oxoglutarate <=> Oxaloacetate + L-Glutamate (R00355, EC 2.6.1.1). Catalysed by aspartate aminotransferase, cytoplasmic: got1l1, 134016342, got1; aspartate aminotransferase, mitochondrial: 134027867.
- L-Aspartate => L-Asparagine. ATP + L-Aspartate + L-Glutamine + H2O <=> AMP + Diphosphate + L-Asparagine + L-Glutamate (R00578, EC 6.3.5.4). Catalysed by asparagine synthase (glutamine-hydrolysing): 134040624, asns (134040626).
- L-Threonine <=> Glycine. L-Threonine <=> Glycine + Acetaldehyde (R00751, EC 4.1.2.48). Catalysed by threonine aldolase: tha1 (134030856).
- Glycine <=> L-Serine. 5,10-Methylenetetrahydrofolate + Glycine + H2O <=> Tetrahydrofolate + L-Serine (R00945, EC 2.1.2.1). Catalysed by glycine hydroxymethyltransferase: shmt2 (134028669), shmt1 (134039594).
- L-Serine => Pyruvate. L-Serine <=> Pyruvate + Ammonia (R00220, EC 4.3.1.17, 4.3.1.19). Catalysed by threonine dehydratase: 134022385; L-serine/L-threonine ammonia-lyase: 134012179, sdsl.
- 2-Oxoglutarate <=> L-Glutamate. L-Alanine + 2-Oxoglutarate <=> Pyruvate + L-Glutamate (R00258, EC 2.6.1.2). Catalysed by alanine transaminase: gptl (134012896), gpt2 (134027735), si:ch211-217a12.1 (134034615), gpt (134035999), 134037157.
- (S)-1-Pyrroline-5-carboxylate => L-Proline. L-Proline + NAD+ <=> (S)-1-Pyrroline-5-carboxylate + NADH + H+ (R01248, EC 1.5.1.2). Catalysed by pyrroline-5-carboxylate reductase: pycr1a, pycr3, 134016097.
- L-Phenylalanine => L-Tyrosine. Tetrahydrobiopterin + L-Phenylalanine + Oxygen <=> Dihydrobiopterin + L-Tyrosine + H2O (R01795, EC 1.14.16.1). Catalysed by phenylalanine-4-hydroxylase: pah (134037644).
- L-Leucine <=> 4-Methyl-2-oxopentanoate. L-Leucine + 2-Oxoglutarate <=> 4-Methyl-2-oxopentanoate + L-Glutamate (R01090, EC 2.6.1.42). Catalysed by branched-chain amino acid aminotransferase: bcat2, bcat1.

Modules complete in this genome
- Serine biosynthesis, glycerate-3P => serine (M00020)
- Urea cycle (M00029)
- Cysteine biosynthesis, homocysteine + serine => cysteine (M00338)
- Citrate cycle, first carbon oxidation, oxaloacetate => 2-oxoglutarate (M00010)
- Glycolysis, core module involving three-carbon compounds (M00002)
- PRPP biosynthesis, ribose-5P => PRPP (M00005)
- Pentose phosphate pathway, non-oxidative phase, fructose-6P => ribose-5P (M00007)
- Proline biosynthesis, glutamate => proline (M00015)
- Arginine biosynthesis, ornithine => arginine (M00844)
